Biotin metabolism in Methylomonas methanica (strain MC09)
Subsystem of Path2Models BMID000000141724, a genome-scale metabolic model of Methylomonas methanica (strain MC09). It holds 16 reactions and 18 genes.
The model assigns no subsystems; reactions are grouped by the KEGG pathway of their KEGG reaction, so a group may be only a fragment of its pathway. Arrows are two-way because the pipeline did not curate directions.

reaction | equation | compartment | EC | gene rule | PMID
MNXR48741_i: Biotinyl-5'-AMP:apo-[carboxylase] ligase (AMP-forming) | H(+) + AMP + Holo-[carboxylase] <-> biotinyl-5'-AMP + Apo-[carboxylase] | intracellular | 6.3.4.10, 6.3.4.11, 6.3.4.15, 6.3.4.9 | Metme_1677 | -
MNXR934_i: biotin:CoA ligase (AMP-forming) | H(+) + ATP + biotin <-> diphosphate(3-) + biotinyl-5'-AMP | intracellular | 6.2.1.11, 6.3.4.10, 6.3.4.11, 6.3.4.15, 6.3.4.9 | Metme_1677 | -
MNXR1141_i: 6-Carboxyhyxanoate:CoA ligase (AMP-forming) | diphosphate(3-) + AMP + pimeloyl-CoA(5-) <-> CoA + pimelate(2-) + ATP | intracellular | 6.2.1.14 | MetaCyc_GH4A_3184_MONOMER | -
MNXR1455_i: 7,8-Diaminononanoate:carbon-dioxide cyclo-ligase | 3 H(+) + dethiobiotin(1-) + ADP + phosphate <-> 7,8-diaminononanoate cation + CO(2) + ATP | intracellular | 6.3.3.3 | Metme_3157 or MetaCyc_GH4A_3181_MONOMER | -
MNXR733_i: 6-Carboxyhexanoyl-CoA:L-alanine C-carboxyhexanoyltransferase (decarboxylating) | H(+) + L-alanine zwitterion + pimeloyl-CoA(5-) <-> 8-amino-7-oxononanoic acid zwitterion + CoA + CO(2) | intracellular | 2.3.1.47 | Metme_3160 or MetaCyc_GH4A_3184_MONOMER | -
MNXR700_i: S-Adenosyl-L-methionine:8-amino-7-oxononanoate aminotransferase | 8-amino-7-oxononanoic acid zwitterion + S-adenosyl-L-methionine <-> 7,8-diaminononanoate cation + S-adenosyl-4-methylthio-2-oxobutanoate | intracellular | 2.6.1.62 | Metme_0760 or MetaCyc_GH4A_774_MONOMER | -
MNXR61376_i: RXN-11484.c | 8-amino-7-oxononanoic acid zwitterion + CO(2) + holo-[acyl-carrier protein] <-> Pimelyl-[acyl-carrier protein] + L-alanine zwitterion | intracellular | 2.3.1.47 | Metme_3160 | -
MNXR9407_i: pimelyl-[acyl-carrier protein] methyl ester hydrolase | Pimelyl-[acyl-carrier protein] + methanol <-> Pimelyl-[acyl-carrier protein] methyl ester + H2O | intracellular | 3.1.1.85 | Metme_3159 | -
MNXR61371_i: glutaryl-[acp]-methyl-ester:malonyl-[acyl-carrier protein] C-acyltransferase (decarboxylating) | CO(2) + holo-[acyl-carrier protein] + 3-Ketopimeloyl-[acp] methyl ester <-> carboxyacetyl-[acyl-carrier protein] + Glutaryl-[acp] methyl ester | intracellular | 2.3.1.179, 2.3.1.41 | Metme_0336 or Metme_2450 or Metme_4175 or Metme_3490 or Metme_4178 | -
MNXR61181_i: S-adenosyl-L-methionine:malonyl-CoA O-methyltransferase | H(+) + S-adenosyl-L-homocysteine + Malonyl-[acp] methyl ester <-> S-adenosyl-L-methionine + carboxyacetyl-[acyl-carrier protein] | intracellular | 2.1.1.197 | Metme_3158 | -
MNXR59220_i: dethiobiotin:sulfur sulfurtransferase | 2 H(+) + dethiobiotin(1-) + 2 S-adenosyl-L-methionine + 2 e(-) + a sulfur acceptor <-> biotin + 2 5'-deoxyadenosine + 2 L-methionine zwitterion | intracellular | 2.8.1.6 | Metme_3161 | -
MNXR61367_i: malonyl-[acyl-carrier protein]-methyl-ester:malonyl-[acyl-carrier protein] C-acyltransferase | CO(2) + holo-[acyl-carrier protein] + 3-Ketoglutaryl-[acp] methyl ester <-> carboxyacetyl-[acyl-carrier protein] + Malonyl-[acp] methyl ester | intracellular | 2.3.1.179, 2.3.1.41 | Metme_0336 or Metme_2450 or Metme_4175 or Metme_3490 or Metme_4178 | -
MNXR61368_i: 3-hydroxyglutaryl-[acp]-methyl-ester:NADP+ oxidoreductase | H(+) + NADPH + 3-Ketoglutaryl-[acp] methyl ester <-> NADP(+) + 3-Hydroxyglutaryl-[acp] methyl ester | intracellular | 1.1.1.100 | Metme_1089 or Metme_4177 | -
MNXR61369_i: 3-hydroxyglutaryl-[acp]-methyl-ester hydro-lyase | H2O + Enoylglutaryl-[acp] methyl ester <-> 3-Hydroxyglutaryl-[acp] methyl ester | intracellular | 4.2.1.59 | Metme_2640 | -
MNXR61372_i: 3-hydroxypimeloyl-[acp]-methyl-ester:NADP+ oxidoreductase | H(+) + NADPH + 3-Ketopimeloyl-[acp] methyl ester <-> NADP(+) + 3-Hydroxypimeloyl-[acp] methyl ester | intracellular | 1.1.1.100 | Metme_1089 or Metme_4177 | -
MNXR61373_i: 3-hydroxypimeloyl-[acp]-methyl-ester hydro-lyase | H2O + Enoylpimeloyl-[acp] methyl ester <-> 3-Hydroxypimeloyl-[acp] methyl ester | intracellular | 4.2.1.59 | Metme_2640 | -